RAW264_7_without metabolites (mabouelkheirdepauw/modelwithoutmetabolites), a genome-scale metabolic model of Mus musculus: subsystems with one or two reactions

Butanoate Metabolism
- (R)-3-Hydroxybutanoate + Nicotinamide adenine dinucleotide <=> Acetoacetate + H+ + Nicotinamide adenine dinucleotide - reduced in the mitochondrion. 3-Hydroxybutanoate:NAD+ oxidoreductase, mitochondria (EC 1.1.1.30), encoded by (Bdh1) or (Bdh1) or (Bdh1).

Heme Degradation
- 5 H+ + 3 Nicotinamide adenine dinucleotide phosphate - reduced + 3 O2 + Protoheme => Biliverdin + Carbon monoxide + Fe2+ + 3 H2O + 3 Nicotinamide adenine dinucleotide phosphate in the cytoplasm. Heme oxygenase 1 (EC 1.14.99.3), encoded by (Hmox1) or (Hmox2).
- Biliverdin + H+ + Nicotinamide adenine dinucleotide phosphate - reduced => Bilirubin + Nicotinamide adenine dinucleotide phosphate in the cytoplasm. Nad(p)h biliverdin reductase (EC 1.3.1.24), encoded by (Blvrb) or (Blvra).

Golgi Apparatus
- D-Glucose [cytoplasm] <=> D-Glucose [Golgi]. Glucose transport, Golgi apparatus, encoded by Slc2a1.

Steroid Metabolism
- Estrone + H+ + Nicotinamide adenine dinucleotide phosphate - reduced <=> Estradiol + Nicotinamide adenine dinucleotide phosphate in the cytoplasm. Testicular 17-beta-hydroxysteroid dehydrogenase (EC 1.1.1.51, 1.1.1.62), encoded by (Hsd17b1) or (Hsd17b8).
- Estrone + H+ + Nicotinamide adenine dinucleotide phosphate - reduced => Estradiol + Nicotinamide adenine dinucleotide phosphate in the endoplasmic_reticulum. Testicular 17-beta-hydroxysteroid dehydrogenase (EC 1.1.1.51, 1.1.1.62), encoded by Hsd17b7.

Phenylalanine metabolism
- 2-Oxoglutarate + L-Phenylalanine <=> L-Glutamate + Phenylpyruvate in the cytoplasm. Phenylalanine transaminase (EC 2.6.1.1, 2.6.1.5, 2.6.1.57), encoded by Got1.

Tyr
- O2 + L-Phenylalanine + Tetrahydrobiopterin => Tetrahydrobiopterin-4a-carbinolamine + L-Tyrosine in the cytoplasm. L-Phenylalanine,tetrahydrobiopterin:oxygen oxidoreductase (4-hydroxylating), encoded by Pah.

Phe
- O2 + L-Phenylalanine + Tetrahydrobiopterin => Tetrahydrobiopterin-4a-carbinolamine + L-Tyrosine in the cytoplasm. L-Phenylalanine,tetrahydrobiopterin:oxygen oxidoreductase (4-hydroxylating), encoded by Pah.

Trp Biosynthesis
- O2 + L-Phenylalanine + Tetrahydrobiopterin => Tetrahydrobiopterin-4a-carbinolamine + L-Tyrosine in the cytoplasm. L-Phenylalanine,tetrahydrobiopterin:oxygen oxidoreductase (4-hydroxylating), encoded by Pah.

Vitamin D
- 7-Dehydrocholesterol <=> Previtamin D3 in the cytoplasm. Previtamin D3 formation, no gene assigned.
- Previtamin D3 <=> Vitamin D3 in the cytoplasm. Vitamin D3 formation, no gene assigned.

Thiamine Metabolism
- ATP + Thiamin => AMP + H+ + Thiamine diphosphate in the cytoplasm. Thiamine diphosphokinase (EC 2.7.6.2), encoded by Tpk1.
- ATP + Thiamine diphosphate => ADP + Thiamin triphosphate in the cytoplasm. Thiamine diphosphate kinase (EC 2.7.4.15, 2.7.6.2), no gene assigned.